Fatty acid degradation - Clostridium sp. MF28
KEGG pathway clom00071
Organism: Clostridium sp. MF28 (Prokaryotes > Bacteria > Clostridia > Clostridium)
Derived from the reference map by orthology, which does not show that the pathway is active here.
Only part of this genome's gene assignments is listed here.
Class: Metabolism > Lipid metabolism

Reactions
- 3-Oxohexanoyl-CoA <=> Butanoyl-CoA + Acetyl-CoA. Acetyl-CoA + Butanoyl-CoA <=> CoA + 3-Oxohexanoyl-CoA (R01177, EC 2.3.1.9). Catalysed by acetyl-CoA C-acetyltransferase: AXY43_06245.
- Acetoacetyl-CoA <=> Acetyl-CoA. 2 Acetyl-CoA <=> CoA + Acetoacetyl-CoA (R00238, EC 2.3.1.9). Catalysed by acetyl-CoA C-acetyltransferase: AXY43_06245.
- Primary alcohol <=> Aldehyde. Primary alcohol + NAD+ <=> Aldehyde + NADH + H+ (R00623, EC 1.1.1.1). Catalysed by S-(hydroxymethyl)glutathione dehydrogenase / alcohol dehydrogenase: AXY43_22295.
- Aldehyde <=> Fatty acid. Aldehyde + NAD+ + H2O <=> Fatty acid + NADH + H+ (R00631, EC 1.2.1.3). Catalysed by aldehyde dehydrogenase (NAD+): AXY43_24420.
